2-deoxy-D-ribose degradation II in an organism or community that the file does not name
Subsystem of SRR22360824_bin.10 (ParkinsonLab/Chicken_microbiome), a genome-scale metabolic model of an organism or community that the file does not name. It holds 3 reactions and 5 genes.

1. Acetyl-CoA:acetyl-CoA C-acetyltransferase, EC 2.3.1.16, 2.3.1.9
   2 Acetyl-CoA ⇌ CoA + Acetoacetyl-CoA  (cytosol)
   Genes: k141_117222_11094_12245
   KEGG R00238; MetaNetX MNXR95194

2. butanoyl-CoA:acetyl-CoA C-butanoyltransferase, EC 2.3.1.9, 2.3.1.16
   Acetyl-CoA + Butyryl-CoA ⇌ CoA + 3-Oxohexanoyl-CoA  (cytosol)
   Genes: k141_117222_11094_12245 or k141_52330_5549_4359 or k141_52330_4330_3146 or k141_97596_1155_2339
   KEGG R01177; MetaNetX MNXR95196

3. ATP:(R)-glycerate 2-phosphotransferase, EC 2.7.1.165
   ATP + Glycerate → H+ + ADP + 2-Phospho-D-glycerate  (cytosol)
   Genes: k141_177757_2382_1273
   KEGG R08572; MetaNetX MNXR100329

Genes: k141_117222_11094_12245, k141_52330_5549_4359, k141_52330_4330_3146, k141_97596_1155_2339, k141_177757_2382_1273